A KEGG organism pathway
Organism: Simiduia litorea (Prokaryotes > Bacteria > other Gammaproteobacteria > Simiduia)
The steps and any description are KEGG's general ones. This genome's genes are matched to them by orthology.
Only part of this genome's gene assignments is listed here.

[Reaction sequence 1]
1. IMP => Xanthosine 5'-phosphate. IMP + NAD+ + H2O <=> Xanthosine 5'-phosphate + NADH + H+ (R01130, EC 1.1.1.205). Catalysed by IMP dehydrogenase: guaB (R50072_13050).
2. Xanthosine 5'-phosphate => GMP. ATP + Xanthosine 5'-phosphate + Ammonia <=> AMP + Diphosphate + GMP (R01230, EC 6.3.5.2). Catalysed by GMP synthase (glutamine-hydrolysing): guaA (R50072_13060). Alternatively: ATP + Xanthosine 5'-phosphate + L-Glutamine + H2O <=> AMP + Diphosphate + GMP + L-Glutamate (R01231, EC 6.3.5.2). Catalysed by GMP synthase (glutamine-hydrolysing): guaA.
3. GMP <=> GDP. ATP + GMP <=> ADP + GDP (R00332, EC 2.7.4.8). Catalysed by guanylate kinase: gmk (R50072_39050).
4. GDP <=> GTP. ATP + GDP <=> ADP + GTP (R00330, EC 2.7.4.6). Catalysed by nucleoside-diphosphate kinase: ndk (R50072_12910).

[Reaction sequence 2 (genes listed for only part of it)]
1. IMP => N6-(1,2-Dicarboxyethyl)-AMP. Reaction R01135.
2. N6-(1,2-Dicarboxyethyl)-AMP => AMP. N6-(1,2-Dicarboxyethyl)-AMP <=> Fumarate + AMP (R01083, EC 4.3.2.2). Catalysed by adenylosuccinate lyase: purB (R50072_18680).
3. AMP <=> ADP. ATP + AMP <=> 2 ADP (R00127, EC 2.7.4.3). Catalysed by adenylate kinase: adk (R50072_16530).
4. ADP <=> ATP. ATP + NDP <=> ADP + Nucleoside triphosphate (R00331, EC 2.7.4.6). Catalysed by nucleoside-diphosphate kinase: ndk.

[Reaction sequence 3 (genes listed for only part of it)]
1. ADP => dADP. Reaction R02017.
2. dADP <=> dATP. ATP + dADP <=> ADP + dATP (R01137, EC 2.7.4.6). Catalysed by nucleoside-diphosphate kinase: ndk.
3. New starting compound: GDP => dGDP. Reaction R02019.
4. dGDP <=> dGTP. ATP + dGDP <=> ADP + dGTP (R01857, EC 2.7.4.6). Catalysed by nucleoside-diphosphate kinase: ndk.
5. New starting compound: CDP => dCDP. Reaction R02024.
6. dCDP <=> dCTP. ATP + dCDP <=> ADP + dCTP (R02326, EC 2.7.4.6). Catalysed by nucleoside-diphosphate kinase: ndk.
7. New starting compound: UDP <=> dUDP. Reaction R02018.
8. dUDP <=> dUTP. ATP + dUDP <=> ADP + dUTP (R02331, EC 2.7.4.6). Catalysed by nucleoside-diphosphate kinase: ndk.

[Reaction sequence 4 (genes listed for only part of it)]
1. AMP => IMP. Reaction R00181.
2. IMP => Inosine. IMP + H2O <=> Inosine + Orthophosphate (R01126, EC 3.1.3.5, 3.1.3.-). Catalysed by 5'-nucleotidase: R50072_18530; GMP/IMP 5'-nucleotidase: yrfG (R50072_38290).
3. From the substrate of step 1: AMP => Adenosine. AMP + H2O <=> Adenosine + Orthophosphate (R00183, EC 3.1.3.5). Catalysed by 5'-nucleotidase: R50072_18530.
4. Adenosine => Inosine. Adenosine + H2O <=> Inosine + Ammonia (R01560, EC 3.5.4.4). Catalysed by purine-nucleoside/S-methyl-5'-thioadenosine phosphorylase / adenosine deaminase: pgeF (R50072_09720).
5. Inosine <=> Hypoxanthine. Inosine + Orthophosphate <=> Hypoxanthine + alpha-D-Ribose 1-phosphate (R01863, EC 2.4.2.1). Catalysed by purine-nucleoside/S-methyl-5'-thioadenosine phosphorylase / adenosine deaminase: pgeF.
6. Hypoxanthine => Xanthine. Reaction R01768 or R01769.
7. Xanthine => Urate. Reaction R02103 or R02107.

[Reaction sequence 5 (genes listed for only part of it)]
1. UMP <=> UDP. ATP + UMP <=> ADP + UDP (R00158, EC 2.7.4.22). Catalysed by uridylate kinase: pyrH (R50072_24220).
2. UDP <=> UTP. ATP + UDP <=> ADP + UTP (R00156, EC 2.7.4.6). Catalysed by nucleoside-diphosphate kinase: ndk.
3. UTP => CTP. Reaction R00571 or R00573.
4. CTP <=> CDP. ATP + CDP <=> ADP + CTP (R00570, EC 2.7.4.6). Catalysed by nucleoside-diphosphate kinase: ndk.

[Reaction sequence 6 (genes listed for only part of it)]
1. GMP => Guanosine. GMP + H2O <=> Guanosine + Orthophosphate (R01227, EC 3.1.3.5, 3.1.3.-). Catalysed by 5'-nucleotidase: R50072_18530; GMP/IMP 5'-nucleotidase: yrfG.
2. Guanosine <=> Guanine. Guanosine + Orthophosphate <=> Guanine + alpha-D-Ribose 1-phosphate (R02147, EC 2.4.2.1). Catalysed by purine-nucleoside/S-methyl-5'-thioadenosine phosphorylase / adenosine deaminase: pgeF.
3. Guanine => Xanthine. Reaction R01676.
4. Xanthine => Urate. Reaction R02103 or R02107.

[Further reactions]
* dTMP => dTDP. ATP + dTMP <=> ADP + dTDP (R02094, EC 2.7.4.9). Catalysed by dTMP kinase: tmk (R50072_17770).
* dTDP <=> dTTP. ATP + dTDP <=> ADP + dTTP (R02093, EC 2.7.4.6). Catalysed by nucleoside-diphosphate kinase: ndk.
* dGMP => Deoxyguanosine. dGMP + H2O <=> Deoxyguanosine + Orthophosphate (R01968, EC 3.1.3.5, 3.1.3.89). Catalysed by 5'-nucleotidase: R50072_18530; 5'-deoxynucleotidase: yfbR (R50072_29800).
* dGMP <=> dGDP. ATP + dGMP <=> ADP + dGDP (R02090, EC 2.7.4.8). Catalysed by guanylate kinase: gmk.
* UMP => Uridine. UMP + H2O <=> Uridine + Orthophosphate (R00963, EC 3.1.3.5). Catalysed by 5'-nucleotidase: R50072_18530.
* CMP => Cytidine. CMP + H2O <=> Cytidine + Orthophosphate (R00511, EC 3.1.3.5). Catalysed by 5'-nucleotidase: R50072_18530.
* CMP <=> CDP. ATP + CMP <=> ADP + CDP (R00512, EC 2.7.4.25). Catalysed by CMP/dCMP kinase: cmk (R50072_19990).
* dUMP => dUDP. ATP + dUMP <=> ADP + dUDP (R02098, EC 2.7.4.9). Catalysed by dTMP kinase: tmk.
* dUMP => Deoxyuridine. dUMP + H2O <=> Deoxyuridine + Orthophosphate (R02102, EC 3.1.3.5, 3.1.3.89). Catalysed by 5'-nucleotidase: R50072_18530; 5'-deoxynucleotidase: yfbR.
* dCMP => Deoxycytidine. dCMP + H2O <=> Deoxycytidine + Orthophosphate (R01664, EC 3.1.3.5, 3.1.3.89). Catalysed by 5'-nucleotidase: R50072_18530; 5'-deoxynucleotidase: yfbR.
* dCMP <=> dCDP. ATP + dCMP <=> ADP + dCDP (R01665, EC 2.7.4.25). Catalysed by CMP/dCMP kinase: cmk.
* dCTP => dUTP. dCTP + H2O <=> dUTP + Ammonia (R02325, EC 3.5.4.13). Catalysed by dCTP deaminase: dcd (R50072_27570).
* dTMP => Thymidine. dTMP + H2O <=> Thymidine + Orthophosphate (R01569, EC 3.1.3.5, 3.1.3.89). Catalysed by 5'-nucleotidase: R50072_18530; 5'-deoxynucleotidase: yfbR.
* dTTP => dTMP. dTTP + H2O <=> dTMP + Diphosphate (R11323, EC 3.6.1.9). Catalysed by nucleoside triphosphate diphosphatase: mazG (R50072_18460).
* Adenosine <=> Adenine. Adenosine + Orthophosphate <=> Adenine + alpha-D-Ribose 1-phosphate (R01561, EC 2.4.2.1). Catalysed by purine-nucleoside/S-methyl-5'-thioadenosine phosphorylase / adenosine deaminase: pgeF.
* Xanthosine 5'-phosphate => Xanthosine. Xanthosine 5'-phosphate + H2O <=> Xanthosine + Orthophosphate (R02719, EC 3.1.3.5). Catalysed by 5'-nucleotidase: R50072_18530.
* ATP => AMP. ATP + H2O <=> AMP + Diphosphate (R00087, EC 3.6.1.9). Catalysed by nucleoside triphosphate diphosphatase: mazG.
* GTP => GMP. GTP + H2O <=> GMP + Diphosphate (R00426, EC 3.6.1.9). Catalysed by nucleoside triphosphate diphosphatase: mazG.
* UTP => UMP. UTP + H2O <=> UMP + Diphosphate (R00662, EC 3.6.1.9). Catalysed by nucleoside triphosphate diphosphatase: mazG.
* CTP => CMP. CTP + H2O <=> CMP + Diphosphate (R00515, EC 3.6.1.9). Catalysed by nucleoside triphosphate diphosphatase: mazG.
* dIDP <=> dITP. ATP + dIDP <=> ADP + dITP (R03530, EC 2.7.4.6). Catalysed by nucleoside-diphosphate kinase: ndk.
* 2'-Deoxyinosine 5'-phosphate => Deoxyinosine. 2'-Deoxyinosine 5'-phosphate + H2O <=> Deoxyinosine + Orthophosphate (R12958, EC 3.1.3.5, 3.1.3.89). Catalysed by 5'-nucleotidase: R50072_18530; 5'-deoxynucleotidase: yfbR.
* IDP <=> ITP. ATP + IDP <=> ADP + ITP (R00722, EC 2.7.4.6). Catalysed by nucleoside-diphosphate kinase: ndk.
* dAMP <=> dADP. ATP + dAMP <=> ADP + dADP (R01547, EC 2.7.4.3). Catalysed by adenylate kinase: adk.
* dAMP => Deoxyadenosine. dAMP + H2O <=> Deoxyadenosine + Orthophosphate (R02088, EC 3.1.3.5, 3.1.3.89). Catalysed by 5'-nucleotidase: R50072_18530; 5'-deoxynucleotidase: yfbR.

Name of this pathway: Nucleotide metabolism - Simiduia litorea
KEGG pathway slio01232
Class: Pathway map

[Modules complete in this genome]
* Adenine ribonucleotide biosynthesis, IMP => ADP,ATP (M00049)
* Guanine ribonucleotide biosynthesis, IMP => GDP,GTP (M00050)
